# Metabolic pathways - Herbiconiux salviae (part 5 of 7)
KEGG pathway hea01100
Organism: Herbiconiux salviae (Prokaryotes > Bacteria > Actinomycetota > Herbiconiux)
Genes are placed on KEGG's reference pathway by orthology. The organism may not use every step.

Further reactions:
  Malonyl-[acyl-carrier protein] + Hexadecanoyl-[acp] <=> 3-Oxostearoyl-[acp]. Hexadecanoyl-[acp] + Malonyl-[acyl-carrier protein] <=> 3-Oxostearoyl-[acp] + Acyl-carrier protein + CO2 (R07762, EC 2.3.1.179). Catalysed by 3-oxoacyl-[acyl-carrier-protein] synthase II: HL652_08640.
  3-Oxostearoyl-[acp] <=> (3R)-3-Hydroxyoctadecanoyl-[acyl-carrier protein]. 3-Oxostearoyl-[acp] + NADPH + H+ <=> (3R)-3-Hydroxyoctadecanoyl-[acyl-carrier protein] + NADP+ (R07763, EC 1.1.1.100). Catalysed by 3-oxoacyl-[acyl-carrier protein] reductase: HL652_00920, HL652_03045, HL652_16380, HL652_17040, HL652_17150, fabG, HL652_21335.
  Octanoic acid <=> [Lipoyl-carrier protein E2]-N6-octanoyl-L-lysine. ATP + Octanoic acid + Lipoyl-carrier protein E2 <=> [Lipoyl-carrier protein E2]-N6-octanoyl-L-lysine + AMP + Diphosphate (R12429, EC 6.3.1.20). Catalysed by lipoate---protein ligase: HL652_19375.
  Retinol <=> Retinal. Retinol + NAD+ <=> Retinal + NADH + H+ (R02124, EC 1.1.1.1). Catalysed by alcohol dehydrogenase: HL652_07345; S-(hydroxymethyl)glutathione dehydrogenase / alcohol dehydrogenase: HL652_11120, HL652_11160, HL652_11260, HL652_15995; alcohol dehydrogenase, propanol-preferring: HL652_14905.
  CoA <=> Acyl-carrier protein. CoA + Apo-[acyl-carrier protein] <=> Adenosine 3',5'-bisphosphate + Acyl-carrier protein (R01625, EC 2.7.8.7). Catalysed by holo-[acyl-carrier protein] synthase: HL652_01380.
  Acetoacetyl-CoA <=> Acetoacetate. Succinyl-CoA + Acetoacetate <=> Succinate + Acetoacetyl-CoA (R00410, EC 2.8.3.5). Catalysed by 3-oxoacid CoA-transferase subunit A: HL652_14525; 3-oxoacid CoA-transferase subunit B: HL652_14530.
  Acetoacetyl-CoA <=> (S)-3-Hydroxybutanoyl-CoA. (S)-3-Hydroxybutanoyl-CoA + NADP+ <=> Acetoacetyl-CoA + NADPH + H+ (R01976, EC 1.1.1.157). Catalysed by 3-hydroxybutyryl-CoA dehydrogenase: HL652_03035.
  3-Oxopropanoate <=> beta-Alanine. beta-Alanine + 2-Oxoglutarate <=> 3-Oxopropanoate + L-Glutamate (R00908, EC 2.6.1.19, 2.6.1.55). Catalysed by 4-aminobutyrate aminotransferase / (S)-3-amino-2-methylpropionate transaminase / 5-aminovalerate transaminase: gabT, HL652_15675; taurine---2-oxoglutarate transaminase: HL652_07390, HL652_10740.
  Propanoyl-CoA <=> Propanoyl phosphate. Propanoyl-CoA + Orthophosphate <=> Propanoyl phosphate + CoA (R00921, EC 2.3.1.8). Catalysed by phosphate acetyltransferase: pta.
  Propanoyl-CoA <=> 2-Methylacetoacetyl-CoA. Propanoyl-CoA + Acetyl-CoA <=> CoA + 2-Methylacetoacetyl-CoA (R00927, EC 2.3.1.16). Catalysed by acetyl-CoA acyltransferase: HL652_08380.
  Propanoyl-CoA <=> Enzyme N6-(S-propyldihydrolipoyl)lysine. Propanoyl-CoA + Enzyme N6-(dihydrolipoyl)lysine <=> CoA + Enzyme N6-(S-propyldihydrolipoyl)lysine (R10998, EC 2.3.1.168). Catalysed by 2-oxoisovalerate dehydrogenase E2 component (dihydrolipoyl transacylase): HL652_18665.
  2-Chloro-3-oxoadipate <=> 2,5-Dichloro-4-oxohex-2-enedioate. 2,5-Dichloro-4-oxohex-2-enedioate + 2 NADH + 2 H+ <=> 2-Chloro-3-oxoadipate + Hydrochloric acid + 2 NAD+ (R06848, EC 1.3.1.32). Catalysed by maleylacetate reductase: HL652_03100.
  2,5-Dichloro-4-oxohex-2-enedioate <=> 2,5-Dichloro-carboxymethylenebut-2-en-4-olide. 2,5-Dichloro-carboxymethylenebut-2-en-4-olide + H2O <=> 2,5-Dichloro-4-oxohex-2-enedioate (R06835, EC 3.1.1.45). Catalysed by carboxymethylenebutenolidase: HL652_18575.
  Fumarate <=> L-Aspartate. L-Aspartate <=> Fumarate + Ammonia (R00490, EC 4.3.1.1). Catalysed by aspartate ammonia-lyase: HL652_08890.
  L-Glutamate <=> L-Glutamine. L-Glutamine + H2O <=> L-Glutamate + Ammonia (R00256, EC 3.5.1.2, 6.3.5.5). Catalysed by carbamoyl-phosphate synthase large subunit: carB; carbamoyl-phosphate synthase small subunit: carA; phosphoribosylformylglycinamidine synthase subunit PurQ / glutaminase: purQ.
  L-Glutamate <=> D-Glutamate (R00260, EC 5.1.1.3). Catalysed by glutamate racemase: HL652_09500.
  2-Oxoglutarate <=> L-Glutamate. 2 L-Glutamate + NADP+ <=> L-Glutamine + 2-Oxoglutarate + NADPH + H+ (R00114, EC 1.4.1.13). Catalysed by glutamate synthase (NADPH) large chain: gltB; glutamate synthase (NADPH) small chain: HL652_08030.
  L-Glutamate <=> (S)-1-Pyrroline-5-carboxylate. (S)-1-Pyrroline-5-carboxylate + NAD+ + 2 H2O <=> L-Glutamate + NADH + H+ (R00707, EC 1.2.1.88). Catalysed by RHH-type transcriptional regulator, proline utilization regulon repressor / proline dehydrogenase / delta 1-pyrroline-5-carboxylate dehydrogenase: HL652_19200.
  2-Oxoglutarate <=> L-Glutamate. L-Glutamate + NAD+ + H2O <=> 2-Oxoglutarate + Ammonia + NADH + H+ (R00243, EC 1.4.1.3). Catalysed by glutamate dehydrogenase (NAD(P)+): HL652_15110.
  (4R)-4-Hydroxy-2-oxoglutarate <=> L-erythro-4-Hydroxyglutamate. L-erythro-4-Hydroxyglutamate + 2-Oxoglutarate <=> (4R)-4-Hydroxy-2-oxoglutarate + L-Glutamate (R05052, EC 2.6.1.1). Catalysed by aspartate aminotransferase: HL652_14430.
  L-erythro-4-Hydroxyglutamate <=> L-1-Pyrroline-3-hydroxy-5-carboxylate. L-1-Pyrroline-3-hydroxy-5-carboxylate + NAD+ + 2 H2O <=> L-erythro-4-Hydroxyglutamate + NADH + H+ (R04444, EC 1.2.1.88). Catalysed by RHH-type transcriptional regulator, proline utilization regulon repressor / proline dehydrogenase / delta 1-pyrroline-5-carboxylate dehydrogenase: HL652_19200.
  L-erythro-4-Hydroxyglutamate <=> L-1-Pyrroline-3-hydroxy-5-carboxylate. L-1-Pyrroline-3-hydroxy-5-carboxylate + NADP+ + 2 H2O <=> L-erythro-4-Hydroxyglutamate + NADPH + H+ (R04445, EC 1.2.1.88). Catalysed by RHH-type transcriptional regulator, proline utilization regulon repressor / proline dehydrogenase / delta 1-pyrroline-5-carboxylate dehydrogenase: HL652_19200.
  L-erythro-4-Hydroxyglutamate <=> L-4-Hydroxyglutamate semialdehyde. L-erythro-4-Hydroxyglutamate + NADH + H+ <=> L-4-Hydroxyglutamate semialdehyde + NAD+ + H2O (R05051, EC 1.2.1.88). Catalysed by RHH-type transcriptional regulator, proline utilization regulon repressor / proline dehydrogenase / delta 1-pyrroline-5-carboxylate dehydrogenase: HL652_19200.
  Glyoxylate <=> Glycolate. Glycolate + Acceptor <=> Glyoxylate + Reduced acceptor (R00476, EC 1.1.99.14). Catalysed by glycolate dehydrogenase FAD-linked subunit: HL652_08885.
  Glycolaldehyde <=> Glycolate. Glycolaldehyde + NAD+ + H2O <=> Glycolate + NADH + H+ (R01333, EC 1.2.1.21). Catalysed by lactaldehyde dehydrogenase / glycolaldehyde dehydrogenase: HL652_14895.
  Pyridoxine <=> Pyridoxine phosphate. ATP + Pyridoxine <=> ADP + Pyridoxine phosphate (R01909, EC 2.7.1.35). Catalysed by pyridoxine kinase: pdxY (HL652_16445).
  Glycine <=> L-Threonine. L-Threonine <=> Glycine + Acetaldehyde (R00751, EC 4.1.2.48). Catalysed by threonine aldolase: HL652_18265.
  Pyruvate <=> (S)-Lactate. (S)-Lactate + 2 Ferricytochrome c <=> Pyruvate + 2 Ferrocytochrome c + 2 H+ (R00196, EC 1.1.2.3). Catalysed by L-lactate dehydrogenase (cytochrome): HL652_02425.
  Acetate <=> Acetyl adenylate. ATP + Acetate <=> Diphosphate + Acetyl adenylate (R00316, EC 6.2.1.1). Catalysed by acetyl-CoA synthetase: acs, HL652_17060.
  Acetyl adenylate <=> Acetyl-CoA. Acetyl adenylate + CoA <=> AMP + Acetyl-CoA (R00236, EC 6.2.1.1). Catalysed by acetyl-CoA synthetase: acs, HL652_17060.
  Acetaldehyde <=> Acetate. Acetaldehyde + NAD+ + H2O <=> Acetate + NADH + H+ (R00710, EC 1.2.1.3). Catalysed by aldehyde dehydrogenase (NAD+): HL652_08895, HL652_08970, HL652_16025.
  Acetaldehyde <=> Acetate. Acetaldehyde + NADP+ + H2O <=> Acetate + NADPH + H+ (R00711, EC 1.2.1.-). Catalysed by aldehyde dehydrogenase: HL652_00810.
  Methylglyoxal <=> Pyruvate. Methylglyoxal + NAD+ + H2O <=> Pyruvate + NADH + H+ (R00203, EC 1.2.1.22). Catalysed by lactaldehyde dehydrogenase / glycolaldehyde dehydrogenase: HL652_14895.
  Pyruvate <=> Acetyl-CoA. Pyruvate + CoA + NAD+ <=> Acetyl-CoA + CO2 + NADH + H+ (R00209, EC 1.2.1.104). Catalysed by pyruvate dehydrogenase E1 component: aceE (HL652_08615); dihydrolipoyl dehydrogenase: lpdA; pyruvate dehydrogenase E2 component (dihydrolipoyllysine-residue acetyltransferase): sucB (HL652_08500), HL652_11135, HL652_15910.
  Pyruvate <=> (R)-Lactate. (R)-Lactate + Acceptor <=> Pyruvate + Reduced acceptor (R00297, EC 1.1.99.6). Catalysed by D-lactate dehydrogenase: HL652_05460.
  L-Cysteate <=> 3-Sulfopyruvate. L-Cysteate + 2-Oxoglutarate <=> 3-Sulfopyruvate + L-Glutamate (R02433, EC 2.6.1.1). Catalysed by aspartate aminotransferase: HL652_14430.
  D-Alanine <=> D-Alanyl-D-alanine. ATP + 2 D-Alanine <=> ADP + Orthophosphate + D-Alanyl-D-alanine (R01150, EC 6.3.2.4). Catalysed by D-alanine-D-alanine ligase: HL652_07255, HL652_10910, HL652_18815.
  Pyruvate <=> Mercaptopyruvate. Mercaptopyruvate + Thioredoxin <=> Hydrogen sulfide + Pyruvate + Thioredoxin disulfide (R03105, EC 2.8.1.2). Catalysed by thiosulfate/3-mercaptopyruvate sulfurtransferase: HL652_08355.
  Pyruvate <=> Acetate. Pyruvate + Ubiquinone + H2O <=> Acetate + Ubiquinol + CO2 (R03145, EC 1.2.5.1). Catalysed by pyruvate dehydrogenase (quinone): poxB (HL652_13100).
  3-Sulfinylpyruvate <=> 3-Sulfino-L-alanine. 3-Sulfino-L-alanine + 2-Oxoglutarate <=> 3-Sulfinylpyruvate + L-Glutamate (R02619, EC 2.6.1.1). Catalysed by aspartate aminotransferase: HL652_14430.
  L-Cysteine + [Enzyme]-cysteine <=> [Enzyme]-S-sulfanylcysteine. [Enzyme]-cysteine + L-Cysteine <=> [Enzyme]-S-sulfanylcysteine + L-Alanine (R07460, EC 2.8.1.7). Catalysed by cysteine desulfurase: HL652_04055, HL652_17695.
  Taurine <=> Sulfoacetaldehyde. Taurine + 2-Oxoglutarate <=> Sulfoacetaldehyde + L-Glutamate (R01684, EC 2.6.1.55). Catalysed by taurine---2-oxoglutarate transaminase: HL652_07390, HL652_10740.
  Mercaptopyruvate <=> L-Cysteine. L-Cysteine + 2-Oxoglutarate <=> Mercaptopyruvate + Glutamate (R00896, EC 2.6.1.1). Catalysed by aspartate aminotransferase: HL652_14430.
  Phosphoenolpyruvate <=> Pyruvate. Nucleoside triphosphate + Pyruvate <=> NDP + Phosphoenolpyruvate (R02320, EC 2.7.1.40). Catalysed by pyruvate kinase: pyk.
  Phosphoenolpyruvate <=> Enolpyruvoyl-2-diphospho-5'-guanosine. Phosphoenolpyruvate + GTP <=> Enolpyruvoyl-2-diphospho-5'-guanosine + Diphosphate (R12646, EC 2.7.7.105). Catalysed by 2-phospho-L-lactate/phosphoenolpyruvate guanylyltransferase: cofC.
  Enolpyruvoyl-2-diphospho-5'-guanosine <=> Dehydro coenzyme F420-0. Enolpyruvoyl-2-diphospho-5'-guanosine + 7,8-Didemethyl-8-hydroxy-5-deazariboflavin <=> GMP + Dehydro coenzyme F420-0 (R12648, EC 2.7.8.28). Catalysed by LPPG:FO 2-phospho-L-lactate transferase: HL652_10800.
  Oxaloacetate <=> L-Aspartate. L-Aspartate + H2O + Oxygen <=> Oxaloacetate + Ammonia + Hydrogen peroxide (R00357, EC 1.4.3.16). Catalysed by L-aspartate oxidase: nadB.
  2-Oxoglutarate <=> Succinyl-CoA. 2-Oxoglutarate + CoA + NAD+ <=> Succinyl-CoA + CO2 + NADH + H+ (R08549, EC 1.2.1.105). Catalysed by dihydrolipoyl dehydrogenase: lpdA; multifunctional 2-oxoglutarate metabolism enzyme: HL652_09380.
  D-Glutamate <=> D-Glutamine. D-Glutamine + H2O <=> D-Glutamate + Ammonia (R01579, EC 3.5.1.2). Catalysed by phosphoribosylformylglycinamidine synthase subunit PurQ / glutaminase: purQ.
  5'-Methylthioadenosine <=> 5'-S-Methyl-5'-thioinosine. 5'-Methylthioadenosine + H2O <=> 5'-S-Methyl-5'-thioinosine + Ammonia (R09660, EC 3.5.4.31). Catalysed by 5-methylthioadenosine/S-adenosylhomocysteine deaminase: HL652_00485, HL652_11520, HL652_19620.
  Succinate semialdehyde <=> 2,4-Dihydroxyhept-2-enedioate. Succinate semialdehyde + Pyruvate <=> 2,4-Dihydroxyhept-2-enedioate (R01647, EC 4.1.2.52). Catalysed by 4-hydroxy-2-oxoheptanedioate aldolase: HL652_13540, HL652_17860.
  2-Hydroxy-6-oxoocta-2,4,7-trienoate <=> 3-Vinylcatechol. 3-Vinylcatechol + Oxygen <=> 2-Hydroxy-6-oxoocta-2,4,7-trienoate (R05404, EC 1.13.11.2). Catalysed by catechol 2,3-dioxygenase: HL652_15950.
  (S)-3-Hydroxyisobutyrate <=> (S)-Methylmalonate semialdehyde. (S)-3-Hydroxyisobutyrate + NAD+ <=> (S)-Methylmalonate semialdehyde + NADH + H+ (R05066, EC 1.1.1.31). Catalysed by 3-hydroxyisobutyrate dehydrogenase: HL652_11285, HL652_11295.
  (S)-Methylmalonate semialdehyde <=> Propanoyl-CoA. (S)-Methylmalonate semialdehyde + CoA + NAD+ <=> Propanoyl-CoA + CO2 + NADH + H+ (R00935, EC 1.2.1.27). Catalysed by malonate-semialdehyde dehydrogenase (acetylating) / methylmalonate-semialdehyde dehydrogenase: HL652_07385, HL652_10215.
  (S)-Methylmalonate semialdehyde <=> Methylmalonate. (S)-Methylmalonate semialdehyde + NAD+ + H2O <=> Methylmalonate + NADH + H+ (R03869, EC 1.2.1.3). Catalysed by aldehyde dehydrogenase (NAD+): HL652_08895, HL652_08970, HL652_16025.
  (S)-Methylmalonate semialdehyde <=> L-3-Aminoisobutanoate. L-3-Aminoisobutanoate + 2-Oxoglutarate <=> (S)-Methylmalonate semialdehyde + L-Glutamate (R04188, EC 2.6.1.22). Catalysed by 4-aminobutyrate aminotransferase / (S)-3-amino-2-methylpropionate transaminase / 5-aminovalerate transaminase: gabT, HL652_15675.
  2-Methylpropanoyl-CoA <=> [Dihydrolipoyllysine-residue (2-methylpropanoyl)transferase] S-(2-methylpropanoyl)dihydrolipoyllysine. 2-Methylpropanoyl-CoA + Enzyme N6-(dihydrolipoyl)lysine <=> CoA + [Dihydrolipoyllysine-residue (2-methylpropanoyl)transferase] S-(2-methylpropanoyl)dihydrolipoyllysine (R02662, EC 2.3.1.168). Catalysed by 2-oxoisovalerate dehydrogenase E2 component (dihydrolipoyl transacylase): HL652_18665.
  D-Phenylalanine <=> Phenylpyruvate. D-Phenylalanine + H2O + Quinone <=> Phenylpyruvate + Ammonia + Hydroquinone (R01374, EC 1.4.5.1). Catalysed by D-amino-acid dehydrogenase: HL652_16885.
  2-Phenylacetamide <=> Phenylacetic acid. 2-Phenylacetamide + H2O <=> Phenylacetic acid + Ammonia (R02540, EC 3.5.1.4). Catalysed by amidase: HL652_09275, HL652_10695, HL652_16735, HL652_18705, HL652_21430.
  Benzene-1,2,4-triol <=> 2-Maleylacetate. Benzene-1,2,4-triol + Oxygen <=> 2-Maleylacetate (R03891, EC 1.13.11.37). Catalysed by hydroxyquinol 1,2-dioxygenase: HL652_06835.
  Benzene-1,2,4-triol <=> 3-Hydroxy-cis,cis-muconate. Benzene-1,2,4-triol + Oxygen <=> 3-Hydroxy-cis,cis-muconate (R04061, EC 1.13.11.37). Catalysed by hydroxyquinol 1,2-dioxygenase: HL652_06835.
  2,5-Dihydroxybenzoate <=> Maleylpyruvate. 2,5-Dihydroxybenzoate + Oxygen <=> Maleylpyruvate (R02656, EC 1.13.11.4). Catalysed by gentisate 1,2-dioxygenase: HL652_17980.
  Maleylpyruvate <=> 3-Fumarylpyruvate (R03868, EC 5.2.1.4). Catalysed by maleylpyruvate isomerase: HL652_18005.
  3-Fumarylpyruvate <=> Fumarate + Pyruvate. 3-Fumarylpyruvate + H2O <=> Fumarate + Pyruvate (R01085, EC 3.7.1.5). Catalysed by acylpyruvate hydrolase: HL652_18000, HL652_19845.
  Mandelonitrile <=> Prunasin. Prunasin + H2O <=> Mandelonitrile + D-Glucose (R02558, EC 3.2.1.21). Catalysed by beta-glucosidase: HL652_02215, HL652_06685; beta-glucosidase: HL652_10365, HL652_11670, HL652_15555, HL652_19410.
  Prunasin <=> Amygdalin. Prunasin + D-Glucose <=> Amygdalin + H2O (R02985, EC 3.2.1.21). Catalysed by beta-glucosidase: HL652_02215, HL652_06685; beta-glucosidase: HL652_10365, HL652_11670, HL652_15555, HL652_19410.
  Isoquercitrin <=> Rutin. Rutin + H2O <=> Isoquercitrin + beta-L-Rhamnose (R13063, EC 3.2.1.40). Catalysed by alpha-L-rhamnosidase: HL652_02255, HL652_16370, HL652_16780, HL652_20225, HL652_20395.
  Quercetin <=> Isoquercitrin. Isoquercitrin + H2O <=> Quercetin + beta-D-Glucose (R13065, EC 3.2.1.21). Catalysed by beta-glucosidase: HL652_02215, HL652_06685; beta-glucosidase: HL652_10365, HL652_11670, HL652_15555, HL652_19410.
  Itaconate <=> Itaconyl-CoA. ATP + Itaconate + CoA <=> ADP + Orthophosphate + Itaconyl-CoA (R02404, EC 6.2.1.5). Catalysed by succinyl-CoA synthetase alpha subunit: sucD; succinyl-CoA synthetase beta subunit: sucC.
  D-Fructose 6-phosphate <=> D-Fructose 1,6-bisphosphate. Diphosphate + D-Fructose 6-phosphate <=> Orthophosphate + D-Fructose 1,6-bisphosphate (R00764, EC 2.7.1.90). Catalysed by ATP-dependent phosphofructokinase / diphosphate-dependent phosphofructokinase: HL652_07935.
  D-Ribulose <=> Ribitol. Ribitol + NAD+ <=> D-Ribulose + NADH + H+ (R01895, EC 1.1.1.56). Catalysed by ribitol 2-dehydrogenase: HL652_05440.
  GTP <=> Guanosine 3'-diphosphate 5'-triphosphate. ATP + GTP <=> AMP + Guanosine 3'-diphosphate 5'-triphosphate (R00429, EC 2.7.6.5). Catalysed by GTP diphosphokinase / guanosine-3',5'-bis(diphosphate) 3'-diphosphatase: HL652_08260.
  Guanosine 3'-diphosphate 5'-triphosphate <=> Guanosine 3',5'-bis(diphosphate). Guanosine 3'-diphosphate 5'-triphosphate + H2O <=> Guanosine 3',5'-bis(diphosphate) + Orthophosphate (R03409, EC 3.6.1.11, 3.6.1.40). Catalysed by exopolyphosphatase / guanosine-5'-triphosphate,3'-diphosphate pyrophosphatase: HL652_14500.
  Guanosine 3',5'-bis(diphosphate) <=> GDP. Guanosine 3',5'-bis(diphosphate) + H2O <=> GDP + Diphosphate (R00336, EC 3.1.7.2). Catalysed by GTP diphosphokinase / guanosine-3',5'-bis(diphosphate) 3'-diphosphatase: HL652_08260.
  GDP <=> GTP. GTP + Pyruvate <=> GDP + Phosphoenolpyruvate (R00430, EC 2.7.1.40). Catalysed by pyruvate kinase: pyk.
  Guanine <=> GMP. GMP + Diphosphate <=> Guanine + 5-Phospho-alpha-D-ribose 1-diphosphate (R01229, EC 2.4.2.8). Catalysed by hypoxanthine phosphoribosyltransferase: hpt (HL652_00670).
  Xanthine <=> Xanthosine 5'-phosphate. Xanthosine 5'-phosphate + Diphosphate <=> Xanthine + 5-Phospho-alpha-D-ribose 1-diphosphate (R02142, EC 2.4.2.8). Catalysed by hypoxanthine phosphoribosyltransferase: hpt.
  Xanthosine 5'-phosphate <=> Xanthosine. Xanthosine 5'-phosphate + H2O <=> Xanthosine + Orthophosphate (R02719, EC 3.1.3.5). Catalysed by 5'-nucleotidase: HL652_15970, HL652_15975; 5'-nucleotidase: HL652_17740.
  Xanthosine <=> Xanthine. Xanthosine + Orthophosphate <=> Xanthine + alpha-D-Ribose 1-phosphate (R02297, EC 2.4.2.1). Catalysed by purine-nucleoside phosphorylase: HL652_13090.
  dGTP <=> dGMP. dGTP + H2O <=> dGMP + Diphosphate (R01855, EC 3.6.1.-). Catalysed by XTP/dITP diphosphohydrolase: rdgB (HL652_09490).
  dGTP <=> Deoxyguanosine. dGTP + H2O <=> Deoxyguanosine + Triphosphate (R01856, EC 3.1.5.1). Catalysed by dGTPase: HL652_08730, dgt (HL652_11855).
  Deoxyguanosine <=> dGMP. dGMP + H2O <=> Deoxyguanosine + Orthophosphate (R01968, EC 3.1.3.5). Catalysed by 5'-nucleotidase: HL652_15970, HL652_15975; 5'-nucleotidase: HL652_17740.
  Deoxyguanosine <=> Guanine. Deoxyguanosine + Orthophosphate <=> Guanine + 2-Deoxy-D-ribose 1-phosphate (R01969, EC 2.4.2.1). Catalysed by purine-nucleoside phosphorylase: HL652_13090.
  Dihydrofolate <=> Folate. Dihydrofolate + NAD+ <=> Folate + NADH + H+ (R02235, EC 1.5.1.3). Catalysed by dihydrofolate reductase: HL652_00980.
  Folate <=> Tetrahydrofolate. Tetrahydrofolate + 2 NAD+ <=> Folate + 2 NADH + 2 H+ (R00937, EC 1.5.1.3). Catalysed by dihydrofolate reductase: HL652_00980.
  Tetrahydrofolate <=> 10-Formyltetrahydrofolate. 10-Formyltetrahydrofolate + H2O <=> Formate + Tetrahydrofolate (R00944, EC 3.5.1.10). Catalysed by formyltetrahydrofolate deformylase: purU (HL652_01675).
  Folinic acid <=> 5,10-Methenyltetrahydrofolate. ATP + Folinic acid + H+ <=> ADP + Orthophosphate + 5,10-Methenyltetrahydrofolate (R02301, EC 6.3.3.2). Catalysed by 5-formyltetrahydrofolate cyclo-ligase: HL652_02530.
  Tetrahydrofolate <=> 10-Formyltetrahydrofolate. L-Methionyl-tRNA + 10-Formyltetrahydrofolate <=> Tetrahydrofolate + N-Formylmethionyl-tRNA (R03940, EC 2.1.2.9). Catalysed by methionyl-tRNA formyltransferase: HL652_08105.
  Tetrahydrofolate <=> 5,10-Methenyltetrahydrofolate. 5'-Phosphoribosylglycinamide + 5,10-Methenyltetrahydrofolate + H2O <=> 5'-Phosphoribosyl-N-formylglycinamide + Tetrahydrofolate (R04326, EC 2.1.2.2). Catalysed by phosphoribosylglycinamide formyltransferase 1: HL652_01575.
  Folate <=> Tetrahydrofolate. Tetrahydrofolate + 2 NADP+ <=> Folate + 2 NADPH + 2 H+ (R00940, EC 1.5.1.3). Catalysed by dihydrofolate reductase: HL652_00980.
  Dihydrofolate <=> Folate. Dihydrofolate + NADP+ <=> Folate + NADPH + H+ (R02236, EC 1.5.1.3). Catalysed by dihydrofolate reductase: HL652_00980.
  L-Methionine <=> Methanethiol. O-Acetyl-L-homoserine + Methanethiol <=> L-Methionine + Acetate (R00651, EC 2.5.1.49). Catalysed by O-acetylhomoserine (thiol)-lyase: HL652_09315, HL652_09840, HL652_19415.
  Thiosulfate <=> Sulfite. Thiosulfate + Cyanide ion <=> Sulfite + Thiocyanate (R01931, EC 2.8.1.1). Catalysed by thiosulfate/3-mercaptopyruvate sulfurtransferase: HL652_08355.
  Adenylyl sulfate <=> P1,P4-Bis(5'-adenosyl)tetraphosphate. Adenylyl sulfate + ATP <=> Sulfate + P1,P4-Bis(5'-adenosyl)tetraphosphate (R01618, EC 2.7.7.53). Catalysed by ATP adenylyltransferase: HL652_08300.
  Adenosine <=> Adenine. Adenosine + Orthophosphate <=> Adenine + alpha-D-Ribose 1-phosphate (R01561, EC 2.4.2.1). Catalysed by purine-nucleoside phosphorylase: HL652_13090.
  AMP <=> Adenine. AMP + Diphosphate <=> Adenine + 5-Phospho-alpha-D-ribose 1-diphosphate (R00190, EC 2.4.2.7). Catalysed by adenine phosphoribosyltransferase: HL652_03745.
  P1,P4-Bis(5'-adenosyl)tetraphosphate <=> ADP. ADP + ATP <=> Orthophosphate + P1,P4-Bis(5'-adenosyl)tetraphosphate (R00126, EC 2.7.7.53). Catalysed by ATP adenylyltransferase: HL652_08300.
  3',5'-Cyclic AMP <=> AMP. 3',5'-Cyclic AMP + H2O <=> AMP (R00191, EC 3.1.4.53). Catalysed by 3',5'-cyclic-AMP phosphodiesterase: HL652_00870, HL652_03915.
  dATP <=> dADP. dATP + Pyruvate <=> dADP + Phosphoenolpyruvate (R01138, EC 2.7.1.40). Catalysed by pyruvate kinase: pyk.
  dADP <=> dAMP. ATP + dAMP <=> ADP + dADP (R01547, EC 2.7.4.3). Catalysed by adenylate kinase: HL652_01270.
  dAMP <=> Deoxyadenosine. dAMP + H2O <=> Deoxyadenosine + Orthophosphate (R02088, EC 3.1.3.5). Catalysed by 5'-nucleotidase: HL652_15970, HL652_15975; 5'-nucleotidase: HL652_17740.
  Deoxyadenosine <=> Deoxyinosine. Deoxyadenosine + H2O <=> Deoxyinosine + Ammonia (R02556, EC 3.5.4.4). Catalysed by adenosine deaminase: HL652_13135.
  Deoxyadenosine <=> Adenine. Deoxyadenosine + Orthophosphate <=> Adenine + 2-Deoxy-D-ribose 1-phosphate (R02557, EC 2.4.2.1). Catalysed by purine-nucleoside phosphorylase: HL652_13090.
  Dimethyl sulfone <=> Methanesulfonic acid. Dimethyl sulfone + 2 Reduced FMN + 2 Oxygen <=> Methanesulfonic acid + Formaldehyde + 2 FMN + 2 H2O (R10203, EC 1.14.14.35). Catalysed by dimethylsulfone monooxygenase: HL652_05450, HL652_09845.
  Methanesulfonic acid <=> Sulfite. Methanesulfonic acid + Reduced FMN + Oxygen <=> FMN + Sulfite + H2O + Formaldehyde (R10206, EC 1.14.14.34, 1.14.14.5). Catalysed by FMN reductase: HL652_08845, HL652_20685.
  1-(5'-Phosphoribosyl)-5-amino-4-imidazolecarboxamide <=> 5-Amino-4-imidazolecarboxyamide. 1-(5'-Phosphoribosyl)-5-amino-4-imidazolecarboxamide + Diphosphate <=> 5-Amino-4-imidazolecarboxyamide + 5-Phospho-alpha-D-ribose 1-diphosphate (R04378, EC 2.4.2.7). Catalysed by adenine phosphoribosyltransferase: HL652_03745.
  Inosine <=> Hypoxanthine. Inosine + H2O <=> Hypoxanthine + D-Ribose (R01770, EC 3.2.2.2). Catalysed by inosine/uridine nucleosidase: HL652_13155.
  Hypoxanthine <=> Adenine. Adenine + H2O <=> Hypoxanthine + Ammonia (R01244, EC 3.5.4.2). Catalysed by adenine deaminase: HL652_09230.
  Hypoxanthine <=> Deoxyinosine. Deoxyinosine + Orthophosphate <=> Hypoxanthine + 2-Deoxy-D-ribose 1-phosphate (R02748, EC 2.4.2.1). Catalysed by purine-nucleoside phosphorylase: HL652_13090.
  IMP <=> Hypoxanthine. IMP + Diphosphate <=> Hypoxanthine + 5-Phospho-alpha-D-ribose 1-diphosphate (R01132, EC 2.4.2.8). Catalysed by hypoxanthine phosphoribosyltransferase: hpt.
  IMP <=> GMP. IMP + Ammonia + NADP+ <=> GMP + NADPH + H+ (R01134, EC 1.7.1.7). Catalysed by GMP reductase: HL652_09375.
  Dimethylallyl diphosphate <=> tRNA containing 6-isopentenyladenosine. Dimethylallyl diphosphate + tRNA adenine <=> Diphosphate + tRNA containing 6-isopentenyladenosine (R01122, EC 2.5.1.75). Catalysed by tRNA dimethylallyltransferase: miaA (HL652_04930).
  3-Methyl-2-oxobutanoic acid <=> [Dihydrolipoyllysine-residue (2-methylpropanoyl)transferase] S-(2-methylpropanoyl)dihydrolipoyllysine. 3-Methyl-2-oxobutanoic acid + Enzyme N6-(lipoyl)lysine <=> [Dihydrolipoyllysine-residue (2-methylpropanoyl)transferase] S-(2-methylpropanoyl)dihydrolipoyllysine + CO2 (R01701, EC 1.2.4.4). Catalysed by 2-oxoisovalerate dehydrogenase E1 component subunit alpha: HL652_18675; 2-oxoisovalerate dehydrogenase E1 component subunit beta: HL652_18670; 2-oxoisovalerate dehydrogenase E1 component: HL652_11140, HL652_15915.
  2-Oxobutanoate <=> 2-(alpha-Hydroxypropyl)thiamine diphosphate. 2-Oxobutanoate + Thiamin diphosphate <=> 2-(alpha-Hydroxypropyl)thiamine diphosphate + CO2 (R10996, EC 1.2.4.4). Catalysed by 2-oxoisovalerate dehydrogenase E1 component subunit alpha: HL652_18675; 2-oxoisovalerate dehydrogenase E1 component subunit beta: HL652_18670; 2-oxoisovalerate dehydrogenase E1 component: HL652_11140, HL652_15915.
  2-(alpha-Hydroxypropyl)thiamine diphosphate <=> Enzyme N6-(S-propyldihydrolipoyl)lysine. 2-(alpha-Hydroxypropyl)thiamine diphosphate + Enzyme N6-(lipoyl)lysine <=> Enzyme N6-(S-propyldihydrolipoyl)lysine + Thiamin diphosphate (R10997, EC 1.2.4.4). Catalysed by 2-oxoisovalerate dehydrogenase E1 component subunit alpha: HL652_18675; 2-oxoisovalerate dehydrogenase E1 component subunit beta: HL652_18670; 2-oxoisovalerate dehydrogenase E1 component: HL652_11140, HL652_15915.
  (S)-3-Methyl-2-oxopentanoic acid <=> [Dihydrolipoyllysine-residue (2-methylpropanoyl)transferase] S-(2-methylbutanoyl)dihydrolipoyllysine. (S)-3-Methyl-2-oxopentanoic acid + Enzyme N6-(lipoyl)lysine <=> [Dihydrolipoyllysine-residue (2-methylpropanoyl)transferase] S-(2-methylbutanoyl)dihydrolipoyllysine + CO2 (R04225, EC 1.2.4.4). Catalysed by 2-oxoisovalerate dehydrogenase E1 component subunit alpha: HL652_18675; 2-oxoisovalerate dehydrogenase E1 component subunit beta: HL652_18670; 2-oxoisovalerate dehydrogenase E1 component: HL652_11140, HL652_15915.
  (S)-2-Methylbutanoyl-CoA <=> [Dihydrolipoyllysine-residue (2-methylpropanoyl)transferase] S-(2-methylbutanoyl)dihydrolipoyllysine. (S)-2-Methylbutanoyl-CoA + Enzyme N6-(dihydrolipoyl)lysine <=> CoA + [Dihydrolipoyllysine-residue (2-methylpropanoyl)transferase] S-(2-methylbutanoyl)dihydrolipoyllysine (R03174, EC 2.3.1.168). Catalysed by 2-oxoisovalerate dehydrogenase E2 component (dihydrolipoyl transacylase): HL652_18665.
  alpha-D-Glucose <=> D-Fructose (R00878, EC 5.3.1.5). Catalysed by xylose isomerase: HL652_15545.
  D-Fructose <=> D-Fructose 6-phosphate. ATP + D-Fructose <=> ADP + D-Fructose 6-phosphate (R00760, EC 2.7.1.4). Catalysed by fructokinase: HL652_19225.
  D-Fructose 1-phosphate <=> Glycerone phosphate. D-Fructose 1-phosphate <=> Glycerone phosphate + D-Glyceraldehyde (R02568, EC 4.1.2.13). Catalysed by fructose-bisphosphate aldolase, class I: HL652_07445; fructose-bisphosphate aldolase, class II: HL652_05400, fbaA, HL652_14810; fructose-bisphosphate aldolase, class I: HL652_02165.
  D-Fructose 1-phosphate <=> D-Fructose 1,6-bisphosphate. ATP + D-Fructose 1-phosphate <=> ADP + D-Fructose 1,6-bisphosphate (R13203, EC 2.7.1.56). Catalysed by 1-phosphofructokinase: HL652_05420.
  D-Fructose <=> D-Fructose 1-phosphate. Protein N(pi)-phospho-L-histidine + D-Fructose <=> Protein histidine + D-Fructose 1-phosphate (R03232, EC 2.7.1.202). Catalysed by fructose PTS system EIIB component: HL652_12285.
  alpha-D-Glucose <=> beta-D-Glucose (R01602, EC 5.1.3.3). Catalysed by aldose 1-epimerase: HL652_01710, HL652_17810, HL652_20760.
  beta-D-Glucose <=> beta-D-Glucose 6-phosphate. ATP + beta-D-Glucose <=> ADP + beta-D-Glucose 6-phosphate (R01600, EC 2.7.1.2). Catalysed by glucokinase: HL652_05180; glucokinase: HL652_01655, HL652_06530, HL652_19715.
  beta-D-Glucose <=> beta-D-Glucose 6-phosphate. Polyphosphate + beta-D-Glucose <=> Polyphosphate + beta-D-Glucose 6-phosphate (R02187, EC 2.7.1.63). Catalysed by polyphosphate glucokinase: HL652_08565.
  alpha-D-Glucose <=> Dextrin. Dextrin + H2O <=> D-Glucose + Dextrin (R01791, EC 3.2.1.10). Catalysed by oligo-1,6-glucosidase: HL652_15135.
  CTP <=> CMP. CTP + H2O <=> CMP + Diphosphate (R00515, EC 3.6.1.-). Catalysed by nucleoside triphosphate pyrophosphatase: maf (HL652_13055).
  CMP <=> Cytidine. CMP + H2O <=> Cytidine + Orthophosphate (R00511, EC 3.1.3.5, 3.1.3.-). Catalysed by 5'-nucleotidase: HL652_15970, HL652_15975; 5'-nucleotidase: HL652_17740; pyrimidine 5'-nucleotidase: HL652_09605.
  Cytidine <=> Uridine. Cytidine + H2O <=> Uridine + Ammonia (R01878, EC 3.5.4.5). Catalysed by cytidine deaminase: HL652_13175.
  Uridine <=> Uracil. Uridine + H2O <=> Uracil + D-Ribose (R01080, EC 3.2.2.3). Catalysed by inosine/uridine nucleosidase: HL652_13155.
  Uracil <=> Cytosine. Cytosine + H2O <=> Uracil + Ammonia (R00974, EC 3.5.4.1). Catalysed by cytosine/creatinine deaminase: HL652_10605; cytosine/creatinine deaminase: HL652_14505.
  Uracil <=> Pseudouridine 5'-phosphate. Uracil + D-Ribose 5-phosphate <=> Pseudouridine 5'-phosphate + H2O (R01055, EC 4.2.1.70). Catalysed by pseudouridylate synthase: HL652_08935.
  CDP <=> CMP. ATP + CMP <=> ADP + CDP (R00512, EC 2.7.4.25). Catalysed by CMP/dCMP kinase: cmk (HL652_05170).
  dCTP <=> dUTP. dCTP + H2O <=> dUTP + Ammonia (R02325, EC 3.5.4.13). Catalysed by dCTP deaminase: HL652_18530.
  dUDP <=> dUMP. ATP + dUMP <=> ADP + dUDP (R02098, EC 2.7.4.9). Catalysed by dTMP kinase: HL652_13370.
  L-Serine <=> Dehydroalanine. L-Serine <=> Dehydroalanine + H2O (R00590, EC 4.3.1.17). Catalysed by L-serine dehydratase: HL652_20855.
  L-Serine <=> L-Cysteine. L-Serine + Hydrogen sulfide <=> L-Cysteine + H2O (R00891, EC 4.2.1.22). Catalysed by cystathionine beta-synthase: HL652_14300.
  L-Serine <=> 5,10-Methylenetetrahydromethanopterin. L-Serine + 5,6,7,8-Tetrahydromethanopterin <=> 5,10-Methylenetetrahydromethanopterin + Glycine + H2O (R09099, EC 2.1.2.1). Catalysed by glycine hydroxymethyltransferase: HL652_01685.
  Chitobiose <=> N-Acetyl-D-glucosamine. Chitobiose + H2O <=> 2 N-Acetyl-D-glucosamine (R00022, EC 3.2.1.52). Catalysed by beta-N-acetylhexosaminidase: nagZ (HL652_01650), HL652_03215.
  Uroporphyrinogen I <=> Coproporphyrinogen I. Uroporphyrinogen I <=> Coproporphyrinogen I + 4 CO2 (R04972, EC 4.1.1.37). Catalysed by uroporphyrinogen decarboxylase: hemE.
  Protoporphyrin <=> Magnesium protoporphyrin. ATP + Protoporphyrin + Magnesium cation + H2O <=> ADP + Orthophosphate + Magnesium protoporphyrin + 2 H+ (R03877, EC 6.6.1.1). Catalysed by magnesium chelatase subunit I: HL652_11735.
  Heme <=> Heme O. Heme + H2O + trans,trans-Farnesyl diphosphate <=> Heme O + Diphosphate (R07411, EC 2.5.1.141). Catalysed by heme o synthase: HL652_07840.
  Heme O <=> Heme A. Heme O + H2O + 2 Acceptor <=> Heme A + 2 Reduced acceptor (R07412, EC 1.17.99.9). Catalysed by heme a synthase: HL652_07835.
